One subsystem of Escherichia_coli_O85:H1_strain_03-3638_SEED_model (emmamglass/reconstructor), a genome-scale metabolic model of Escherichia coli O85:H1: 3 reactions and 7 genes.
The model file names no subsystems; reactions are grouped by the subsystem or pathway that their identifiers have in BiGG, VMH, KEGG or MetaCyc, so a group may be only a fragment of its pathway.

1. trans-3-Chloro-2-propene-1-ol:NAD+ oxidoreductase, EC 1.1.1.1
   NAD + trans-3-Chloro-2-propene-1-ol ⇌ NADH + H+ + 3-Chloroallyl aldehyde  (cytosol_0)
   Genes: fig|2848143.3.peg.573 or fig|2848143.3.peg.751 or fig|2848143.3.peg.1665 or fig|2848143.3.peg.3118 or fig|2848143.3.peg.1356 or fig|2848143.3.peg.2265

2. cis-3-Chloro-2-propene-1-ol:NAD+ oxidoreductase, EC 1.1.1.1
   NAD + cis-3-Chloro-2-propene-1-ol ⇌ NADH + H+ + cis-3-Chloroallyl aldehyde  (cytosol_0)
   Genes: fig|2848143.3.peg.2265 or fig|2848143.3.peg.1356 or fig|2848143.3.peg.3118 or fig|2848143.3.peg.1665 or fig|2848143.3.peg.751 or fig|2848143.3.peg.573

3. dichloromethane chloride lyase adding H2O chloride hydrolysing formaldehyde forming, EC 4.5.1.3
   H2O + Dichloromethane ⇌ Formaldehyde + 2 H+ + 2 Cl-  (cytosol_0)
   Genes: fig|2848143.3.peg.2844

Genes: fig|2848143.3.peg.573, fig|2848143.3.peg.751, fig|2848143.3.peg.1665, fig|2848143.3.peg.3118, fig|2848143.3.peg.1356, fig|2848143.3.peg.2265, fig|2848143.3.peg.2844

Subsystem: Chloroalkane and chloroalkene degradation